Oryza_sativa_SEED_model (rtsantos3/RiceMM): Flavonoid biosynthesis
Organism: Oryza sativa
4 reactions and 3 genes.
The model file names no subsystems; reactions are grouped by the subsystem or pathway that their identifiers have in BiGG, VMH, KEGG or MetaCyc, so a group may be only a fragment of its pathway.

1. Malonyl-CoA:4-Coumaroyl-CoA malonyltransferase(cyclizing) (rxn01179_c0), EC 2.3.1.74
   3 H+ + 3 Malonyl-CoA + 4-Coumaroyl-CoA -> 4 CoA + 3 CO2 + Isosalipurpol  (cytosol_0)
   Genes: LOC_Os11g32650.1 or LOC_Os07g11440.1

2. Malonyl-CoA:4-Coumaroyl-CoA malonyltransferase(cyclizing) (rxn01179_n0), EC 2.3.1.74
   3 H+ + 3 Malonyl-CoA + 4-Coumaroyl-CoA -> 4 CoA + 3 CO2 + Isosalipurpol  (nucleus_0)
   Genes: LOC_Os07g11440.1 or LOC_Os11g32650.1

3. Malonyl-CoA:4-Coumaroyl-CoA malonyltransferase(cyclizing) (rxn01179_r0), EC 2.3.1.74
   3 H+ + 3 Malonyl-CoA + 4-Coumaroyl-CoA -> 4 CoA + 3 CO2 + Isosalipurpol  (endoplasmic_Reticulum_0)
   Genes: LOC_Os07g11440.1 or LOC_Os11g32650.1

4. flavonoid,NADPH:oxygen oxidoreductase (3'-hydroxylating) (rxn01765_r0), EC 1.14.13.21, 1.14.13.88
   NADPH + O2 + H+ + Naringenin -> H2O + NADP + Eriodictyol  (endoplasmic_Reticulum_0)
   Genes: LOC_Os10g17260.1